purine deoxyribonucleosides degradation I in an organism or community that the file does not name
Subsystem of GCA_014931415.1 (dienerlab/2026_strain_course), a genome-scale metabolic model of an organism or community that the file does not name. It holds 13 reactions and 2 genes.

reaction | equation | compartment | EC | gene rule | PMID
Adenosine aminohydrolase | H2O + H+ + Adenosine -> NH3 + Inosine | cytosol | 3.5.4.4 | CP063121_1_96 | -
inosine:phosphate alpha-D-ribosyltransferase | Phosphate + Inosine <-> Ribose 1-phosphate + HYXN | cytosol | 2.4.2.1 | CP063121_1_675 or CP063121_1_96 | -
Deoxyinosine:orthophosphate ribosyltransferase | Phosphate + Deoxyinosine <-> HYXN + deoxyribose-1-phosphate | cytosol | 2.4.2.1 | CP063121_1_675 or CP063121_1_96 | -
Deoxyguanosine:orthophosphate ribosyltransferase | Phosphate + Deoxyguanosine <-> Guanine + deoxyribose-1-phosphate | cytosol | 2.4.2.1 | CP063121_1_675 or CP063121_1_96 | -
guanosine:phosphate alpha-D-ribosyltransferase | Phosphate + Guanosine <-> Ribose 1-phosphate + Guanine | cytosol | 2.4.2.1 | CP063121_1_675 or CP063121_1_96 | -
Adenosine:phosphate alpha-D-ribosyltransferase | Phosphate + Adenosine <-> Adenine + Ribose 1-phosphate | cytosol | 2.4.2.1 | CP063121_1_675 or CP063121_1_96 | -
Deoxyadenosine:orthophosphate ribosyltransferase | Phosphate + Deoxyadenosine <-> Adenine + deoxyribose-1-phosphate | cytosol | 2.4.2.1 | CP063121_1_675 or CP063121_1_96 | -
deoxyuridine:orthophosphate 2-deoxy-D-ribosyltransferase | Phosphate + Deoxyuridine <-> Uracil + deoxyribose-1-phosphate | cytosol | 2.4.2.3, 2.4.2.2 | CP063121_1_675 or CP063121_1_96 | -
purine-nucleoside:phosphate ribosyltransferase | Phosphate + Nebularine <-> Ribose 1-phosphate + Purine | cytosol | 2.4.2.1 | CP063121_1_675 or CP063121_1_96 | -
N-Ribosylnicotinamide:orthophosphate ribosyltransferase | Phosphate + N-Ribosylnicotinamide -> H+ + Ribose 1-phosphate + Nicotinamide | cytosol | 2.4.2.1 | CP063121_1_675 or CP063121_1_96 | -
Nicotinate D-ribonucleoside:orthophosphate ribosyltransferase | Phosphate + Nicotinate D-ribonucleoside -> H+ + Ribose 1-phosphate + Niacin | cytosol | 2.4.2.1 | CP063121_1_675 or CP063121_1_96 | -
Xanthosine:orthophosphate ribosyltransferase | Phosphate + Xanthosine -> Ribose 1-phosphate + XAN | cytosol | 2.4.2.1 | CP063121_1_675 or CP063121_1_96 | -
Deoxyadenosine aminohydrolase | H2O + H+ + Deoxyadenosine -> NH3 + Deoxyinosine | cytosol | 3.5.4.4 | CP063121_1_96 | -

Genes: CP063121_1_96, CP063121_1_675